AGORA2 Lactobacillus jensenii 27 2 CHN: Pentose phosphate pathway
Organism: Lactobacillus jensenii 27 2 CHN
20 reactions and 29 genes.
Reactions are grouped by the subsystem they have in other AGORA2 strains.

1. Deoxyribokinase (DRBK), EC 2.7.1.15
   ATP + 2-deoxy-D-ribose → 2-deoxy-D-ribose 5-phosphate(2-) + ADP + H+  (cytoplasm)
   Genes: WP_006587278.1 or HMPREF0525_RS02520 or HMPREF0525_RS06950 or WP_006587086.1 or WP_006586132.1 or HMPREF0525_RS05070

2. beta-D-Glucose-6-phosphateNADP+ 1-oxoreductase (G6PBDH), EC 1.1.1.49
   beta-D-glucose 6-phosphate + NADP+ ⇌ 6-phospho-D-glucono-1,5-lactone + H+ + NADPH  (cytoplasm)
   Genes: 575606.3.1433_46.peg

3. 6-Phosphogluconolactonase (PGL), EC 3.1.1.31
   6-phospho-D-glucono-1,5-lactone + H2O → 6-Phospho-D-gluconate + H+  (cytoplasm)
   Genes: 575606.3.489_32.peg

4. 6-phosphogluconate dehydratase (EDD), EC 4.2.1.12
   6-Phospho-D-gluconate → 2-Dehydro-3-deoxy-D-gluconate 6-phosphate + H2O  (cytoplasm)

5. 2-dehydro-3-deoxy-phosphogluconate aldolase (EDA), EC 4.1.2.14
   2-Dehydro-3-deoxy-D-gluconate 6-phosphate → Glyceraldehyde 3-phosphate + Pyruvate  (cytoplasm)

6. Transaldolase (TALA), EC 2.2.1.2
   Glyceraldehyde 3-phosphate + Sedoheptulose 7-phosphate ⇌ D-Erythrose 4-phosphate + D-Fructose 6-phosphate  (cytoplasm)
   Genes: 575606.3.765_41.peg

7. Sedoheptulose 1,7-bisphosphate D-glyceraldehyde-3-phosphate-lyase (FBA3), EC 4.1.2.13
   Sedoheptulose 1,7-bisphosphate ⇌ Dihydroxyacetone phosphate + D-Erythrose 4-phosphate  (cytoplasm)
   Genes: HMPREF0525_RS05510

8. Phosphogluconate Dehydrogenase (GND), EC 1.1.1.351, 1.1.1.44
   6-Phospho-D-gluconate + NADP+ → CO2 + NADPH + D-ribulose 5-phosphate(2-)  (cytoplasm)
   Genes: 575606.3.948_18.peg

9. Ribulose 5-Phosphate 3-Epimerase (RPE), EC 5.1.3.1
   D-ribulose 5-phosphate(2-) ⇌ D-xylulose 5-phosphate(2-)  (cytoplasm)
   Genes: HMPREF0525_RS03905 or WP_006586916.1

10. D-Xylulose 5-phosphate D-glyceraldehyde-3-phosphate-lyase (XU5PG3PL), EC 4.1.2.22
   phosphate + D-xylulose 5-phosphate(2-) → Acetyl phosphate + Glyceraldehyde 3-phosphate + H2O  (cytoplasm)
   Genes: HMPREF0525_RS05050 or WP_006587473.1

11. Ribose-5-Phosphate Isomerase (RPI), EC 5.3.1.6
   alpha-D-Ribose 5-phosphate ⇌ D-ribulose 5-phosphate(2-)  (cytoplasm)
   Genes: 575606.3.545_39.peg

12. glucose 6-phosphate dehydrogenase (G6PDH2)
   D-Glucose 6-phosphate + NADP+ → 6-phospho-D-glucono-1,5-lactone + H+ + NADPH  (cytoplasm)
   Genes: 575606.3.1433_46.peg

13. Glucose dehydrogenase (ubiquinone-8 as acceptor) (GLCDe)
   D-glucose [extracellular] + H2O [extracellular] + Ubiquinone-8 [cytoplasm] → D-gluconate [extracellular] + H+ [extracellular] + Ubiquinol-8 [cytoplasm]

14. Gluconate dehydratase (GLCND), EC 4.2.1.39
   D-gluconate → 2-Dehydro-3-deoxy-D-gluconate + H2O  (cytoplasm)
   Genes: HMPREF0525_RS02475

15. gluconokinase (GNK), EC 2.7.1.12
   ATP + D-gluconate → 6-Phospho-D-gluconate + ADP + H+  (cytoplasm)

16. ATP:Sedoheptulose 1-Phosphotransferase (HMR_9800), EC 2.7.1.3
   Sedoheptulose + ATP ⇌ Sedoheptulose 1-phosphate + ADP + H+  (cytoplasm)
   Genes: WP_006586268.1 or HMPREF0525_RS07620

17. ATPSedoheptulose 7-phosphate 1-phosphotransferase (PFK_3), EC 2.7.1.11
   ATP + Sedoheptulose 7-phosphate → ADP + H+ + Sedoheptulose 1,7-bisphosphate  (cytoplasm)
   Genes: HMPREF0525_RS02260 or WP_006587231.1 or HMPREF0525_RS06470 or HMPREF0525_RS06465

18. Phosphopentomutase (PPM), EC 5.4.2.-, 5.4.2.2, 5.4.2.7
   alpha-D-Ribose 1-phosphate ⇌ alpha-D-Ribose 5-phosphate  (cytoplasm)
   Genes: HMPREF0525_RS06240 or WP_006585983.1

19. Phosphoribosylpyrophosphate Synthetase (PRPPS), EC 2.7.6.1
   ATP + alpha-D-Ribose 5-phosphate ⇌ AMP + H+ + 5-Phospho-alpha-D-ribose 1-diphosphate  (cytoplasm)
   Genes: WP_006587629.1 or HMPREF0525_RS07135 or WP_006586172.1 or HMPREF0525_RS00870

20. Ribokinase (RBK), EC 2.7.1.15
   ATP + D-ribose → ADP + H+ + alpha-D-Ribose 5-phosphate  (cytoplasm)
   Genes: WP_006587278.1 or HMPREF0525_RS02520 or HMPREF0525_RS06950 or WP_006587086.1 or HMPREF0525_RS05070 or WP_006586132.1

Genes: WP_006587278.1, HMPREF0525_RS02520, HMPREF0525_RS06950, WP_006587086.1, WP_006586132.1, HMPREF0525_RS05070, HMPREF0525_RS05510, 575606.3.1433_46.peg, HMPREF0525_RS02475, 575606.3.948_18.peg, WP_006586268.1, HMPREF0525_RS07620, HMPREF0525_RS02260, WP_006587231.1, HMPREF0525_RS06470, HMPREF0525_RS06465, 575606.3.489_32.peg, HMPREF0525_RS06240, WP_006585983.1, WP_006587629.1, HMPREF0525_RS07135, WP_006586172.1, HMPREF0525_RS00870, HMPREF0525_RS03905, WP_006586916.1, 575606.3.545_39.peg, 575606.3.765_41.peg, HMPREF0525_RS05050, WP_006587473.1